# Integrated stress response (ISR) signaling pathway - Enterobacter hormaechei subsp. xiangfangensis
KEGG pathway exf04156
Organism: Enterobacter hormaechei subsp. xiangfangensis (Prokaryotes > Bacteria > Enterobacteria > Enterobacter)
Derived from the reference map by orthology, which does not show that the pathway is active here.
Class: Cellular Processes > Cell growth and death

## Genes
- BFV63_05180: molecular chaperone HtpG [K04079]
- BFV63_06200: tRNA-Met [K14230]
- BFV63_06220: tRNA-Met [K14230]
- BFV63_17705: tRNA-Met [K14230]
- BFV63_17710: tRNA-Met [K14230]
- BFV63_17715: tRNA-Met [K14230]
- BFV63_18960: tRNA-Met [K14230]
- BFV63_19395: tRNA-Met [K14230]
- BFV63_03360: molecular chaperone DnaK [K04043]
- BFV63_01915: chaperonin GroL [K04077; EC 5.6.1.7]
- BFV63_12535: transporter [K07232; EC 4.3.2.7]
